Path2Models BMID000000141073: Pentose and glucuronate interconversions
Organism: Mycobacterium gilvum (strain PYR-GCK)
5 reactions and 11 genes.
The model assigns no subsystems; reactions are grouped by the KEGG pathway of their KEGG reaction, so a group may be only a fragment of its pathway. Arrows are two-way because the pipeline did not curate directions.

reaction | equation | compartment | EC | gene rule | PMID
MNXR4653_i: D-Ribulose-5-phosphate 3-epimerase | D-xylulose 5-phosphate(2-) ⇌ D-ribulose 5-phosphate(2-) | intracellular | 5.1.3.1 | Mflv_3728 or MetaCyc_GHK8_3770_MONOMER | -
MNXR35620_i: ATP:D-xylulose 5-phosphotransferase | H(+) + D-xylulose 5-phosphate(2-) + ADP ⇌ ATP + D-Xylulose | intracellular | 2.7.1.17 | Mflv_3774 | -
MNXR37123_i: UTP:alpha-D-glucose-1-phosphate uridylyltransferase | H(+) + diphosphate(3-) + UDP-D-glucose(2-) ⇌ H(+) + UTP (3-) + alpha-D-glucose 1-phosphate(2-) | intracellular | 2.7.7.9 | Mflv_1897 | -
MNXR24865_i: UDP-glucose:NAD+ 6-oxidoreductase | H2O + UDP-D-glucose(2-) + 2 NAD(+) ⇌ 3 H(+) + 2 NADH(2-) + UDP-alpha-D-glucuronate(3-) | intracellular | 1.1.1.22 | Mflv_0289 or MetaCyc_GHK8_289_MONOMER | -
MNXR5727_i: 2,5-dioxopentanoate:NADP+ 5-oxidoreductase | H2O + NADP(+) + 2,5-dioxopentanoate ⇌ 2 H(+) + 2-oxoglutarate + NADPH | intracellular | 1.2.1.-, 1.2.1.26, 1.2.1.3 | Mflv_0742 or Mflv_1600 or Mflv_1797 or Mflv_4799 or Mflv_4952 | -

Genes: Mflv_3728, MetaCyc_GHK8_3770_MONOMER, Mflv_3774, Mflv_1897, Mflv_0289, MetaCyc_GHK8_289_MONOMER, Mflv_0742, Mflv_1600, Mflv_1797, Mflv_4799, Mflv_4952